Biotin metabolism in Leptospira biflexa serovar Patoc (strain Patoc 1 / ATCC 23582 / Paris)
Subsystem of Path2Models BMID000000140382, a genome-scale metabolic model of Leptospira biflexa serovar Patoc (strain Patoc 1 / ATCC 23582 / Paris). It holds 11 reactions and 11 genes.
The model assigns no subsystems; reactions are grouped by the KEGG pathway of their KEGG reaction, so a group may be only a fragment of its pathway. Arrows are two-way because the pipeline did not curate directions.

1. Biotinyl-5'-AMP:apo-[carboxylase] ligase (AMP-forming), EC 6.3.4.10, 6.3.4.11, 6.3.4.15, 6.3.4.9
   H(+) + AMP + Holo-[carboxylase] <=> biotinyl-5'-AMP + Apo-[carboxylase]  (intracellular)
   Genes: LEPBI_I3273
   KEGG R05145

2. biotin:CoA ligase (AMP-forming), EC 6.2.1.11, 6.3.4.10, 6.3.4.11, 6.3.4.15, 6.3.4.9
   H(+) + ATP + biotin <=> diphosphate(3-) + biotinyl-5'-AMP  (intracellular)
   Genes: LEPBI_I3273
   KEGG R01074

3. dethiobiotin:sulfur sulfurtransferase, EC 2.8.1.6
   2 H(+) + dethiobiotin(1-) + 2 S-adenosyl-L-methionine + 2 e(-) + a sulfur acceptor <=> biotin + 2 5'-deoxyadenosine + 2 L-methionine zwitterion  (intracellular)
   Genes: LEPBI_I0828
   KEGG R01078

4. 7,8-Diaminononanoate:carbon-dioxide cyclo-ligase, EC 6.3.3.3
   3 H(+) + dethiobiotin(1-) + ADP + phosphate <=> 7,8-diaminononanoate cation + CO(2) + ATP  (intracellular)
   Genes: LEPBI_I0826
   KEGG R03182

5. 6-Carboxyhexanoyl-CoA:L-alanine C-carboxyhexanoyltransferase (decarboxylating), EC 2.3.1.47
   H(+) + L-alanine zwitterion + pimeloyl-CoA(5-) <=> 8-amino-7-oxononanoic acid zwitterion + CoA + CO(2)  (intracellular)
   Genes: LEPBI_I0722
   KEGG R03210

6. S-Adenosyl-L-methionine:8-amino-7-oxononanoate aminotransferase, EC 2.6.1.62
   8-amino-7-oxononanoic acid zwitterion + S-adenosyl-L-methionine <=> 7,8-diaminononanoate cation + S-adenosyl-4-methylthio-2-oxobutanoate  (intracellular)
   Genes: LEPBI_I0827
   KEGG R03231

7. RXN-11484.c, EC 2.3.1.47
   8-amino-7-oxononanoic acid zwitterion + CO(2) + holo-[acyl-carrier protein] <=> Pimelyl-[acyl-carrier protein] + L-alanine zwitterion  (intracellular)
   Genes: LEPBI_I0722
   KEGG R10124

8. 3-hydroxyglutaryl-[acp]-methyl-ester:NADP+ oxidoreductase, EC 1.1.1.100
   H(+) + NADPH + 3-Ketoglutaryl-[acp] methyl ester <=> NADP(+) + 3-Hydroxyglutaryl-[acp] methyl ester  (intracellular)
   Genes: LEPBI_I0016 or LEPBI_I0050 or LEPBI_I1980 or LEPBI_I2590 or LEPBI_II0198
   KEGG R10116

9. glutaryl-[acp]-methyl-ester:NADP+ oxidoreductase, EC 1.3.1.10
   H(+) + NADPH + Enoylglutaryl-[acp] methyl ester <=> NADP(+) + Glutaryl-[acp] methyl ester  (intracellular)
   Genes: LEPBI_I1195
   KEGG R10118

10. 3-hydroxypimeloyl-[acp]-methyl-ester:NADP+ oxidoreductase, EC 1.1.1.100
   H(+) + NADPH + 3-Ketopimeloyl-[acp] methyl ester <=> NADP(+) + 3-Hydroxypimeloyl-[acp] methyl ester  (intracellular)
   Genes: LEPBI_I0016 or LEPBI_I0050 or LEPBI_I1980 or LEPBI_I2590 or LEPBI_II0198
   KEGG R10120

11. pimelyl-[acyl-carrier protein]-methyl-ester:NADP+ oxidoreductase, EC 1.3.1.10
   H(+) + NADPH + Enoylpimeloyl-[acp] methyl ester <=> Pimelyl-[acyl-carrier protein] methyl ester + NADP(+)  (intracellular)
   Genes: LEPBI_I1195
   KEGG R10122

Genes: LEPBI_I3273, LEPBI_I0828, LEPBI_I0826, LEPBI_I0827, LEPBI_I0722, LEPBI_I0016, LEPBI_I0050, LEPBI_I1980, LEPBI_I2590, LEPBI_II0198, LEPBI_I1195